One subsystem of Path2Models BMID000000141073, a genome-scale metabolic model of Mycobacterium gilvum (strain PYR-GCK): 33 reactions and 78 genes.
The model assigns no subsystems; reactions are grouped by the KEGG pathway of their KEGG reaction, so a group may be only a fragment of its pathway. Arrows are two-way because the pipeline did not curate directions.

reaction | equation | compartment | EC | gene rule | PMID
D-fructose-1,6-bisphosphate D-glyceraldehyde-3-phosphate-lyase (glycerone-phosphate-forming) | D-fructofuranose 1,6-bisphosphate(4-) <=> D-glyceraldehyde 3-phosphate + glycerone phosphate | intracellular | 4.1.2.13 | Mflv_0234 or Mflv_3550 or MetaCyc_GHK8_234_MONOMER or MetaCyc_GHK8_3590_MONOMER | -
ATP:D-fructose-6-phosphate 1-phosphotransferase | H(+) + D-fructofuranose 1,6-bisphosphate(4-) + ADP <=> ATP + beta-D-fructofuranose 6-phosphate(2-) | intracellular | 2.7.1.11 | Mflv_4245 or Mflv_4987 or Mflv_2066 or MetaCyc_GHK8_4293_MONOMER | -
D-Fructose-1,6-bisphosphate 1-phosphohydrolase | H2O + D-fructofuranose 1,6-bisphosphate(4-) <=> beta-D-fructofuranose 6-phosphate(2-) + phosphate | intracellular | 3.1.3.11 | Mflv_2066 or Mflv_4245 or Mflv_4987 or MetaCyc_GHK8_2087_MONOMER | -
3-Phosphoserine:2-oxoglutarate aminotransferase | 2-oxoglutarate + O-phospho-L-serine <=> 3-phospho-hydroxypyruvate + L-glutamate | intracellular | 2.6.1.52 | Mflv_1718 or MetaCyc_GHK8_1735_MONOMER | -
3-Phospho-D-glycerate:NAD+ 2-oxidoreductase | H(+) + NADH(2-) + 3-phospho-hydroxypyruvate <=> 3-phospho-D-glycerate + NAD(+) | intracellular | 1.1.1.95 | Mflv_4234 or MetaCyc_GHK8_4282_MONOMER | -
2-Phospho-D-glycerate 2,3-phosphomutase | 3-phospho-D-glycerate <=> 2-phospho-D-glycerate | intracellular | 5.4.2.1, 5.4.2.4 | Mflv_0084 or Mflv_1146 or Mflv_1203 or Mflv_2655 or Mflv_2892 or Mflv_4679 or MetaCyc_GHK8_53_MONOMER or MetaCyc_GHK8_1150_MONOMER or MetaCyc_GHK8_1210_MONOMER or MetaCyc_GHK8_1445_MONOMER or MetaCyc_GHK8_2686_MONOMER or MetaCyc_GHK8_3080_MONOMER or MetaCyc_GHK8_84_MONOMER | -
2-phospho-D-glycerate hydro-lyase (phosphoenolpyruvate-forming) | H2O + phosphoenolpyruvate <=> 2-phospho-D-glycerate | intracellular | 4.2.1.11 | Mflv_1954 or MetaCyc_GHK8_1974_MONOMER | -
(S)-malate:NAD+ oxidoreductase | H(+) + NADH(2-) + oxaloacetate <=> NAD(+) + (S)-malate | intracellular | 1.1.1.299, 1.1.1.37, 1.1.1.38 | Mflv_3339 or MetaCyc_GHK8_3375_MONOMER | -
Formate:NAD+ oxidoreductase | formate + NAD(+) <=> NADH(2-) + CO(2) | intracellular | 1.2.1.2 | Mflv_2249 or Mflv_3288 or MetaCyc_GHK8_2270_MONOMER or MetaCyc_GHK8_2625_MONOMER or MetaCyc_GHK8_3324_MONOMER | -
phosphate:oxaloacetate carboxy-lyase (adding phosphate;phosphoenolpyruvate-forming) | H(+) + oxaloacetate + phosphate <=> CO(2) + H2O + phosphoenolpyruvate | intracellular | 4.1.1.31 | Mflv_3706 or Mflv_0451 | -
pyruvate:ferredoxin 2-oxidoreductase (CoA-acetylating) | H(+) + CO(2) + reduced ferredoxin + acetyl-CoA(4-) <=> CoA + oxidized ferredoxin + pyruvate | intracellular | 1.2.7.-, 1.2.7.1 | Mflv_0114 or Mflv_2781 or Mflv_4822 | -
ATP:pyruvate,water phosphotransferase | H2O + pyruvate + ATP <=> 2 H(+) + AMP + phosphoenolpyruvate + phosphate | intracellular | 2.7.9.2 | Mflv_0493 or Mflv_4990 or Mflv_0262 or Mflv_3591 or MetaCyc_GHK8_494_MONOMER or MetaCyc_GHK8_5040_MONOMER | -
formate:NADP+ oxidoreductase | formate + NADP(+) <=> CO(2) + NADPH | intracellular | 1.2.1.2, 1.2.1.43 | Mflv_2249 or Mflv_3288 or MetaCyc_GHK8_3051_MONOMER | -
S-(hydroxymethyl)glutathione dehydrogenase | H(+) + NADH(2-) + S-formylglutathionate(1-) <=> S-(hydroxymethyl)glutathione(1-) + NAD(+) | intracellular | 1.-.-.-, 1.1.1.284 | Mflv_1593 or Mflv_4588 | -
S-(hydroxymethyl)glutathione synthase | formaldehyde + glutathione <=> S-(hydroxymethyl)glutathione(1-) | intracellular | 4.4.1.22 | - | -
methanol:NAD+ oxidoreductase | H(+) + NADH(2-) + formaldehyde <=> methanol + NAD(+) | intracellular | 1.1.1.244 | Mflv_1308 or Mflv_3446 or Mflv_3451 | -
Methanol:oxygen oxidereductase | hydrogen peroxide + formaldehyde <=> methanol + dioxygen | intracellular | 1.1.3.13 | Mflv_1308 or Mflv_3446 or Mflv_3451 | -
methanol:ferricytochrome-c oxidoreductase | 2 H(+) + 2 ferrocytochrome c + formaldehyde <=> methanol + 2 ferricytochrome c | intracellular | 1.1.2.7 | Mflv_1308 or Mflv_3446 or Mflv_3451 | -
N,N,N-trimethylamine,NADPH:oxygen oxidoreductase (N-oxide-forming) | H2O + trimethylamine N-oxide + NADP(+) <=> trimethylamine + dioxygen + NADPH | intracellular | 1.14.13.148, 1.14.13.8 | Mflv_4373 or Mflv_5135 | -
NADH:trimethylamine-N-oxide oxidoreductase | H2O + trimethylamine + FAD <=> H(+) + FADH2 + trimethylamine N-oxide | intracellular | 1.6.6.9 | Mflv_4373 or Mflv_5135 | -
L-glutamate:coenzyme F420-0 ligase (GDP-forming) | H(+) + F420-0(2-) + GTP + L-glutamate <=> H(+) + coenzyme F420-1(3-) + GDP(2-) + phosphate | intracellular | 6.3.2.31 | Mflv_4731 | -
L-glutamate:coenzyme F420-1 ligase (GDP-forming) | H(+) + coenzyme F420-1(3-) + GTP + L-glutamate <=> H(+) + GDP(2-) + coenzyme gamma-F420-2(4-) + phosphate | intracellular | 6.3.2.34 | Mflv_4731 | -
O-phospho-L-serine phosphohydrolase | H2O + O-phospho-L-serine <=> L-serine + phosphate | intracellular | 3.1.3.2, 3.1.3.26, 3.1.3.3, 3.1.3.8 | Mflv_4276 or MetaCyc_GHK8_4324_MONOMER | -
5,10-Methylenetetrahydrofolate:glycine hydroxymethyltransferase | (6R)-5,10-methylenetetrahydrofolate + H2O + glycine <=> L-serine + (6S)-5,6,7,8-tetrahydrofolate | intracellular | 2.1.2.1 | Mflv_2060 or Mflv_2939 or Mflv_5134 or MetaCyc_GHK8_2081_MONOMER | -
5,10-methylenetetrahydromethanopterin:glycine hydroxymethyltransferase | H2O + glycine + 5,10-methylenetetrahydromethanopterin(3-) <=> L-serine + 5,6,7,8-tetrahydromethanopterin(3-) | intracellular | 2.1.2.-, 2.1.2.1 | Mflv_2060 | -
carbon monoxide dehydrogenase/acetyl-CoA synthase (CODH/ACS) | H(+) + acetyl-CoA(4-) + 5,6,7,8-tetrahydromethanopterin(3-) <=> CoA + 5-methyl-5,6,7,8-tetrahydromethanopterin + carbon monoxide(1+) | intracellular | 1.2.7.4, 1.2.99.2, 2.1.1.245, 2.3.1.-, 2.3.1.169 | Mflv_1570 or Mflv_1571 or Mflv_1573 | -
L-Serine:glyoxylate aminotransferase | L-serine + glyoxylate <=> glycine + 3-hydroxypyruvate | intracellular | 2.6.1.45 | Mflv_2060 | -
acetyl-CoA:phosphate acetyltransferase | CoA + acetyl phosphate(2-) <=> acetyl-CoA(4-) + phosphate | intracellular | 2.3.1.8 | Mflv_0205 or MetaCyc_GHK8_205_MONOMER | -
Acetate:CoA ligase (AMP-forming) | diphosphate(3-) + AMP + acetyl-CoA(4-) <=> CoA + acetate + ATP | intracellular | 6.2.1.1 | Mflv_1380 or Mflv_4866 or MetaCyc_GHK8_5033_MONOMER or MetaCyc_GHK8_1391_MONOMER or MetaCyc_GHK8_1485_MONOMER | -
ATP:acetate phosphotransferase | acetyl phosphate(2-) + ADP <=> acetate + ATP | intracellular | 2.7.2.1, 2.7.2.15 | Mflv_0204 or MetaCyc_GHK8_204_MONOMER | -
(2S)-lactyl-2-diphospho-5'-guanosine:7,8-didemethyl-8-hydroxy-5-deazariboflavin lactylphosphotransferase | H(+) + GMP(3-) + F420-0(2-) <=> 7,8-didemethyl-8-hydroxy-5-deazariboflavin + L-lactyl-2-diphospho-5'-guanosine | intracellular | 2.7.8.28 | Mflv_4730 or MetaCyc_GHK8_4781_MONOMER | -
4-hydroxyphenylpyruvate:5-amino-6-(D-ribitylamino)uracil 4-hydroxybenzyltransferase | 3 H(+) + NH4(+) + 7,8-didemethyl-8-hydroxy-5-deazariboflavin + oxalate(2-) + 2 5'-deoxyadenosine + 2 L-methionine zwitterion <=> H(+) + 3-(4-hydroxyphenyl)pyruvate + 2 S-adenosyl-L-methionine + H2O + 5-amino-6-(D-ribitylamino)uracil | intracellular | 2.5.1.77 | MetaCyc_GHK8_2188_MONOMER | -
GTP:2-phospho-L-lactate guanylyltransferase | H(+) + (2S)-2-phospholactate + GTP <=> diphosphate(3-) + L-lactyl-2-diphospho-5'-guanosine | intracellular | 2.7.7.68 | Mflv_4222 or MetaCyc_GHK8_4268_MONOMER | -

Genes: Mflv_0234, Mflv_3550, MetaCyc_GHK8_234_MONOMER, MetaCyc_GHK8_3590_MONOMER, Mflv_1954, MetaCyc_GHK8_1974_MONOMER, Mflv_0084, Mflv_1146, Mflv_1203, Mflv_2655, Mflv_2892, Mflv_4679, MetaCyc_GHK8_53_MONOMER, MetaCyc_GHK8_1150_MONOMER, MetaCyc_GHK8_1210_MONOMER, MetaCyc_GHK8_1445_MONOMER, MetaCyc_GHK8_2686_MONOMER, MetaCyc_GHK8_3080_MONOMER, MetaCyc_GHK8_84_MONOMER, Mflv_4245, Mflv_4987, Mflv_2066, MetaCyc_GHK8_4293_MONOMER, MetaCyc_GHK8_2087_MONOMER, Mflv_1380, Mflv_4866, MetaCyc_GHK8_5033_MONOMER, MetaCyc_GHK8_1391_MONOMER, MetaCyc_GHK8_1485_MONOMER, Mflv_3339, MetaCyc_GHK8_3375_MONOMER, Mflv_4234, MetaCyc_GHK8_4282_MONOMER, Mflv_1718, MetaCyc_GHK8_1735_MONOMER, Mflv_4276, MetaCyc_GHK8_4324_MONOMER, Mflv_2060, Mflv_2939, Mflv_5134, MetaCyc_GHK8_2081_MONOMER, Mflv_0205, MetaCyc_GHK8_205_MONOMER, Mflv_0204, MetaCyc_GHK8_204_MONOMER, Mflv_3706, Mflv_0451, Mflv_0493, Mflv_4990, Mflv_0262, Mflv_3591, MetaCyc_GHK8_494_MONOMER, MetaCyc_GHK8_5040_MONOMER, Mflv_2249, Mflv_3288, MetaCyc_GHK8_2270_MONOMER, MetaCyc_GHK8_2625_MONOMER, MetaCyc_GHK8_3324_MONOMER, Mflv_1593, Mflv_4588, Mflv_4373, Mflv_5135, Mflv_1570, Mflv_1571, Mflv_1573, Mflv_4730, MetaCyc_GHK8_4781_MONOMER, Mflv_4222, MetaCyc_GHK8_4268_MONOMER, Mflv_4731, Mflv_1308, Mflv_3446, Mflv_3451, Mflv_0114, Mflv_2781, Mflv_4822, MetaCyc_GHK8_3051_MONOMER, MetaCyc_GHK8_2188_MONOMER

Subsystem: Methane metabolism